Pyrimidine synthesis in Pseudoflavonifractor capillosus strain ATCC 29799
Subsystem of AGORA 1.03 Pseudoflavonifractor capillosus strain ATCC 29799, a genome-scale metabolic model of Pseudoflavonifractor capillosus strain ATCC 29799. It holds 25 reactions and 20 genes.

1. Carbamoyl-Phosphate Synthase (Glutamine-Hydrolysing) (CBPS), EC 6.3.5.5
   2 ATP + L-glutamine + H2O + Bicarbonate → 2 ADP + Carbamoyl phosphate + L-glutamate(1-) + 2 H+ + phosphate  (cytosol)
   Genes: 411467.6.peg.794 and 411467.6.peg.795

2. aspartate carbamoyltransferase (ASPCT), EC 2.1.3.2
   L-aspartate(1-) + Carbamoyl phosphate → N-Carbamoyl-L-aspartate + H+ + phosphate  (cytosol)
   Genes: 411467.6.peg.106

3. Dihydroorotase (DHORTS), EC 3.5.2.3
   (S)-dihydroorotate + H2O ⇌ N-Carbamoyl-L-aspartate + H+  (cytosol)
   Genes: 411467.6.peg.3128

4. CTP Synthase (Glutamine) (CTPS2), EC 6.3.4.2
   ATP + L-glutamine + H2O + UTP → ADP + CTP + L-glutamate(1-) + 2 H+ + phosphate  (cytosol)
   Genes: 411467.6.peg.32

5. dihydoorotic acid dehydrogenase (quinone8) (DHORD2)
   (S)-dihydroorotate + Ubiquinone-8 → Orotate + Ubiquinol-8  (cytosol)
   Genes: 411467.6.peg.1800 and 411467.6.peg.2920 and 411467.6.peg.3125 and 411467.6.peg.3126

6. Orotidine-5-phosphate pyrophosphate phosphoribosyltransferase (OROTPT)
   Orotate + 5-Phospho-alpha-D-ribose 1-diphosphate → Orotidine 5-phosphate + Diphosphate  (cytosol)
   Genes: 411467.6.peg.2709

7. Orotidine-5-Phosphate Decarboxylase (OMPDC), EC 4.1.1.23
   H+ + Orotidine 5-phosphate → CO2 + UMP  (cytosol)
   Genes: 411467.6.peg.3127

8. dihydroorotic acid (menaquinone-8) (DHORD5)
   (S)-dihydroorotate + Menaquinone 8 → Menaquinol 8 + Orotate  (cytosol)
   Genes: 411467.6.peg.1800 or 411467.6.peg.2920 or (411467.6.peg.3125 and 411467.6.peg.3126)

9. Fumarate dependent DHORD (DHORDfum), EC 1.3.98.1
   (S)-dihydroorotate + Fumarate → Orotate + Succinate  (cytosol)

10. (S)-Dihydroorotateoxygen oxidoreductase (DHORDi), EC 1.3.99.11
   (S)-dihydroorotate + O2 → Hydrogen peroxide + Orotate  (cytosol)
   Genes: 411467.6.peg.1800 and 411467.6.peg.2920 and 411467.6.peg.3125 and 411467.6.peg.3126

11. Uridine Kinase (ATP:Uridine) (URIK1), EC 2.7.1.213, 2.7.1.48
   ATP + Uridine → ADP + H+ + UMP  (cytosol)
   Genes: 411467.6.peg.1040 or 411467.6.peg.833

12. cytidine kinase (dCTP:Cytidine) (URIK10)
   Cytidine + dCTP → CMP + dCDP + H+  (cytosol)
   Genes: 411467.6.peg.833

13. cytidine kinase (dUTP:Cytidine) (URIK11)
   Cytidine + dUTP → CMP + dUDP + H+  (cytosol)
   Genes: 411467.6.peg.833

14. cytidine kinase (dATP:Cytidine) (URIK12)
   Cytidine + dATP → CMP + dADP + H+  (cytosol)
   Genes: 411467.6.peg.833

15. cytidine kinase (dGTP:Cytidine) (URIK13)
   Cytidine + dGTP → CMP + dGDP + H+  (cytosol)
   Genes: 411467.6.peg.833

16. cytidine kinase (dTTP:Cytidine) (URIK14)
   Cytidine + dTTP → CMP + dTDP + H+  (cytosol)
   Genes: 411467.6.peg.833

17. uridine kinase (GTP:Uridine) (URIK2), EC 2.7.1.48
   GTP + Uridine → GDP + H+ + UMP  (cytosol)
   Genes: 411467.6.peg.1040 or 411467.6.peg.833

18. Urik3 (URIK3), EC 2.7.1.48
   ITP(3-) + Uridine → H+ + IDP(3-) + UMP  (cytosol)
   Genes: 411467.6.peg.1040 or 411467.6.peg.833

19. uridine kinase (UTP:Uridine) (URIK4)
   Uridine + UTP → H+ + UDP + UMP  (cytosol)
   Genes: 411467.6.peg.833

20. uridine kinase (dCTP:Uridine) (URIK5)
   dCTP + Uridine → dCDP + H+ + UMP  (cytosol)
   Genes: 411467.6.peg.833

21. uridine kinase (dUTP:Uridine) (URIK6)
   dUTP + Uridine → dUDP + H+ + UMP  (cytosol)
   Genes: 411467.6.peg.833

22. uridine kinase (dATP:Uridine) (URIK7)
   dATP + Uridine → dADP + H+ + UMP  (cytosol)
   Genes: 411467.6.peg.833

23. uridine kinase (dGTP:Uridine) (URIK8)
   dGTP + Uridine → dGDP + H+ + UMP  (cytosol)
   Genes: 411467.6.peg.833

24. uridine kinase (dTTP:Uridine) (URIK9)
   dTTP + Uridine → dTDP + H+ + UMP  (cytosol)
   Genes: 411467.6.peg.833

25. yUMP synthetase (YUMPS)
   alpha-D-Ribose 5-phosphate + uracil ⇌ H2O + Pseudouridine 5-phosphate  (cytosol)
   Genes: (411467.6.peg.1327 and 411467.6.peg.1823) or (411467.6.peg.1522 and 411467.6.peg.1673 and 411467.6.peg.2620 and 411467.6.peg.387) or (411467.6.peg.1522 and 411467.6.peg.1673 and 411467.6.peg.2620 and 411467.6.peg.433)

Genes: 411467.6.peg.106, 411467.6.peg.794, 411467.6.peg.795, 411467.6.peg.32, 411467.6.peg.1800, 411467.6.peg.2920, 411467.6.peg.3125, 411467.6.peg.3126, 411467.6.peg.3128, 411467.6.peg.3127, 411467.6.peg.2709, 411467.6.peg.1040, 411467.6.peg.833, 411467.6.peg.1327, 411467.6.peg.1823, 411467.6.peg.1522, 411467.6.peg.1673, 411467.6.peg.2620, 411467.6.peg.387, 411467.6.peg.433